A KEGG organism pathway
Organism: Panulirus ornatus (ornate spiny lobster) (Eukaryotes > Animals > other Arthropods > Crustaceans)
The steps and any description are KEGG's general ones. This genome's genes are matched to them by orthology.
Only part of this genome's gene assignments is listed here. (part 8 of 9)

Further reactions:
  D-Galactose <=> Galactitol. D-Galactose + NADPH + H+ <=> Galactitol + NADP+ (R01095, EC 1.1.1.21). Catalysed by aldehyde reductase: 139752927.
  Lactose <=> alpha-D-Glucose + D-Galactose. Lactose + H2O <=> alpha-D-Glucose + D-Galactose (R01678, EC 3.2.1.23). Catalysed by beta-galactosidase: 139761229.
  1-Alkyl-2-acylglycerol <=> 1-Alkyl-2-acylglycerophosphoethanolamine. CDP-ethanolamine + 1-Alkyl-2-acylglycerol <=> CMP + 1-Alkyl-2-acylglycerophosphoethanolamine (R06364, EC 2.7.8.1). Catalysed by ethanolaminephosphotransferase: 139757842, bbc.
  sn-Glycerol 3-phosphate <=> Glycerone phosphate. sn-Glycerol 3-phosphate + NAD+ <=> Glycerone phosphate + NADH + H+ (R00842, EC 1.1.1.8). Catalysed by glycerol-3-phosphate dehydrogenase (NAD+): Gpdh1 (139765071).
  sn-Glycerol 3-phosphate <=> Glycerol. ATP + Glycerol <=> ADP + sn-Glycerol 3-phosphate (R00847, EC 2.7.1.30). Catalysed by glycerol kinase: mri (139750290), Gk1 (139766202).
  sn-Glycerol 3-phosphate <=> Glycerone phosphate. sn-Glycerol 3-phosphate + FAD <=> Glycerone phosphate + FADH2 (R00848, EC 1.1.5.3). Catalysed by glycerol-3-phosphate dehydrogenase: Gpo1 (139760458).
  Acylglycerone phosphate <=> O-Alkylglycerone phosphate. Acylglycerone phosphate + Long-chain alcohol <=> O-Alkylglycerone phosphate + Long-chain acid anion (R04311, EC 2.5.1.26). Catalysed by alkyldihydroxyacetonephosphate synthase: Agps (139751836).
  2-Acetyl-1-alkyl-sn-glycero-3-phosphocholine <=> 1-Organyl-2-lyso-sn-glycero-3-phosphocholine. Acetyl-CoA + 1-Organyl-2-lyso-sn-glycero-3-phosphocholine <=> CoA + 2-Acetyl-1-alkyl-sn-glycero-3-phosphocholine (R03437, EC 2.3.1.67). Catalysed by lysophosphatidylcholine acyltransferase / lyso-PAF acetyltransferase: LPCAT (139761642).
  1-Organyl-2-lyso-sn-glycero-3-phosphocholine <=> 1-Radyl-2-acyl-sn-glycero-3-phosphocholine. Acyl-CoA + 1-Organyl-2-lyso-sn-glycero-3-phosphocholine <=> CoA + 1-Radyl-2-acyl-sn-glycero-3-phosphocholine (R03438, EC 2.3.1.23). Catalysed by lysophosphatidylcholine acyltransferase / lyso-PAF acetyltransferase: LPCAT.
  1-Organyl-2-lyso-sn-glycero-3-phosphocholine <=> 1-Radyl-2-acyl-sn-glycero-3-phosphocholine. 1-Radyl-2-acyl-sn-glycero-3-phosphocholine + H2O <=> 1-Organyl-2-lyso-sn-glycero-3-phosphocholine + Carboxylate (R07387, EC 3.1.1.4). Catalysed by secretory phospholipase A2: 139745670; cytosolic phospholipase A2: 139765849; calcium-independent phospholipase A2: iPLA2-VIA, 139753646.
  2-Acetyl-1-alkyl-sn-glycero-3-phosphocholine <=> 1-Organyl-2-lyso-sn-glycero-3-phosphocholine. 2-Acetyl-1-alkyl-sn-glycero-3-phosphocholine + H2O <=> 1-Organyl-2-lyso-sn-glycero-3-phosphocholine + Acetate (R04452, EC 3.1.1.47). Catalysed by platelet-activating factor acetylhydrolase: 139758161; platelet-activating factor acetylhydrolase IB subunit alpha: Lis-1 (139749188); platelet-activating factor acetylhydrolase IB subunit beta/gamma: Paf-AHalpha (139753175).
  1,2-Diacyl-sn-glycerol <=> Phosphatidate. ATP + 1,2-Diacyl-sn-glycerol <=> ADP + Phosphatidate (R02240, EC 2.7.1.107). Catalysed by diacylglycerol kinase (ATP): Dgk (139752911), rdgA (139753644), Dgkepsilon (139758434), 139761371, 139762379.
  N-Acetyl-D-glucosamine 6-phosphate <=> D-Glucosamine 6-phosphate. N-Acetyl-D-glucosamine 6-phosphate + H2O <=> D-Glucosamine 6-phosphate + Acetate (R02059, EC 3.5.1.25). Catalysed by N-acetylglucosamine-6-phosphate deacetylase: 139765697.
  cis-4-Hydroxy-D-proline <=> 1-Pyrroline-4-hydroxy-2-carboxylate. cis-4-Hydroxy-D-proline + Oxygen <=> 1-Pyrroline-4-hydroxy-2-carboxylate + Hydrogen peroxide (R04221, EC 1.4.3.3). Catalysed by D-amino-acid oxidase: Daao2.
  3-(Methylthio)propanoate <=> 1,2-Dihydroxy-5-(methylthio)pent-1-en-3-one. 1,2-Dihydroxy-5-(methylthio)pent-1-en-3-one + Oxygen <=> 3-(Methylthio)propanoate + Formate + CO (R07363, EC 1.13.11.53). Catalysed by 1,2-dihydroxy-3-keto-5-methylthiopentene dioxygenase: 139765597.
  1-Diphosinositol pentakisphosphate <=> 1D-myo-Inositol 1,5-bis(diphosphate) 2,3,4,6-tetrakisphosphate. ATP + 1-Diphosinositol pentakisphosphate <=> ADP + 1D-myo-Inositol 1,5-bis(diphosphate) 2,3,4,6-tetrakisphosphate (R10548, EC 2.7.4.21). Catalysed by inositol-hexakisphosphate 5-kinase: Ip6k (139759187).
  Phytic acid <=> 5-PP-InsP5. ATP + Phytic acid <=> ADP + 5-PP-InsP5 (R09087, EC 2.7.4.21). Catalysed by inositol-hexakisphosphate 5-kinase: Ip6k.
  1-Acylglycerol <=> 1-Acyl-sn-glycerol 3-phosphate. ATP + 1-Acylglycerol <=> ADP + 1-Acyl-sn-glycerol 3-phosphate (R02757, EC 2.7.1.94). Catalysed by acylglycerol kinase: Mulk (139758000).
  1-Acylglycerol <=> 1,2-Diacyl-sn-glycerol. Acyl-CoA + 1-Acylglycerol <=> CoA + 1,2-Diacyl-sn-glycerol (R03755, EC 2.3.1.22). Catalysed by 2-acylglycerol O-acyltransferase 1: 139745722.
  1-Acylglycerol <=> 1,2-Diacyl-sn-glycerol. 2,3-Dehydroacyl-CoA + 1-Acylglycerol <=> CoA + 1,2-Diacyl-sn-glycerol (R03756, EC 2.3.1.22). Catalysed by 2-acylglycerol O-acyltransferase 1: 139745722.
  Globotriaosylceramide <=> Globoside. H2O + Globoside <=> N-Acetyl-D-galactosamine + Globotriaosylceramide (R05963, EC 3.2.1.52). Catalysed by hexosaminidase: 139756082, 139758076, 139763676.
  Globoside <=> IV4-alpha-Gal-Gb4Cer. UDP-D-galactose + Globoside <=> UDP + IV4-alpha-Gal-Gb4Cer (R11376, EC 2.4.1.228). Catalysed by lactosylceramide 4-alpha-galactosyltransferase: 139753481, 139763425, 139765549, 139767156.
  NORint <=> NOR2 antigen. UDP-D-galactose + NORint <=> UDP + NOR2 antigen (R11377, EC 2.4.1.228). Catalysed by lactosylceramide 4-alpha-galactosyltransferase: 139753481, 139763425, 139765549, 139767156.
  GM2 <=> GM1. GM1 + H2O <=> GM2 + D-Galactose (R06010, EC 3.2.1.23). Catalysed by beta-galactosidase: 139761229.
  GM3 <=> GM2. GM2 + H2O <=> GM3 + N-Acetyl-D-galactosamine (R06004, EC 3.2.1.52). Catalysed by hexosaminidase: 139756082, 139758076, 139763676.
  Phosphatidylethanolamine <=> Phosphatidate. Phosphatidylethanolamine + H2O <=> Ethanolamine + Phosphatidate (R02051, EC 3.1.4.4). Catalysed by phospholipase D1/2: 139746301, 139755296, 139766858; phospholipase D3/4: 139758197.
  Phosphatidylethanolamine <=> Phosphatidylserine. Phosphatidylethanolamine + L-Serine <=> Phosphatidylserine + Ethanolamine (R07376, EC 2.7.8.29). Catalysed by phosphatidylserine synthase 2: 139766658.
  CDP-diacylglycerol <=> Phosphatidylglycerophosphate. CDP-diacylglycerol + sn-Glycerol 3-phosphate <=> CMP + Phosphatidylglycerophosphate (R01801, EC 2.7.8.5). Catalysed by CDP-diacylglycerol---glycerol-3-phosphate 3-phosphatidyltransferase: PGS1 (139753242).
  D-Glucose 6-phosphate <=> D-Glucose. ATP + D-Glucose <=> ADP + D-Glucose 6-phosphate (R00299, EC 2.7.1.1). Catalysed by hexokinase: Hex-A, 139759756.
  D-Glucose 6-phosphate <=> 1D-myo-Inositol 3-phosphate (R07324, EC 5.5.1.4). Catalysed by myo-inositol-1-phosphate synthase: 139752650.
  D-Ornithine <=> 5-Amino-2-oxopentanoic acid. D-Ornithine + H2O + Oxygen <=> 5-Amino-2-oxopentanoic acid + Ammonia + Hydrogen peroxide (R02457, EC 1.4.3.3). Catalysed by D-amino-acid oxidase: Daao2.
  Lactosylceramide <=> Glucosylceramide. Lactosylceramide + H2O <=> Glucosylceramide + D-Galactose (R03355, EC 3.2.1.23). Catalysed by beta-galactosidase: 139761229.
  Lactosylceramide <=> Lactosylceramide sulfate. 3'-Phosphoadenylyl sulfate + Lactosylceramide <=> Adenosine 3',5'-bisphosphate + Lactosylceramide sulfate (R12960, EC 2.8.2.11). Catalysed by galactosylceramide sulfotransferase: 139754420.
  Lactosylceramide sulfate <=> Gangliotriaosylceramide-II3 sulfate. Gangliotriaosylceramide-II3 sulfate + H2O <=> Lactosylceramide sulfate + N-Acetyl-D-galactosamine (R12963, EC 3.2.1.52). Catalysed by hexosaminidase: 139756082, 139758076, 139763676.
  Lactosylceramide <=> Lactosylceramide sulfate. Lactosylceramide sulfate + H2O <=> Lactosylceramide + Sulfate (R12961, EC 3.1.6.8). Catalysed by arylsulfatase A: 139765492.
  Glutathione <=> Cys-Gly. Glutathione + H2O <=> Cys-Gly + L-Glutamate (R00494, EC 3.4.19.13). Catalysed by gamma-glutamyltranspeptidase / glutathione hydrolase / leukotriene-C4 hydrolase: 139756922.
  Cys-Gly <=> Glycine + L-Cysteine. Cys-Gly + H2O <=> L-Cysteine + Glycine (R00899, EC 3.4.11.1, 3.4.11.2). Catalysed by leucyl aminopeptidase: Dip-B (139756886); aminopeptidase N: 139746204, 139746720, 139749838, 139753453.
  Glutathione <=> (5-L-Glutamyl)-L-amino acid. Glutathione + L-Amino acid <=> Cys-Gly + (5-L-Glutamyl)-L-amino acid (R01262, EC 2.3.2.2). Catalysed by gamma-glutamyltranspeptidase / glutathione hydrolase / leukotriene-C4 hydrolase: 139756922.
  (5-L-Glutamyl)-L-amino acid <=> 5-Oxoproline. (5-L-Glutamyl)-L-amino acid <=> 5-Oxoproline + L-Amino acid (R03749, EC 4.3.2.9). Catalysed by gamma-glutamylcyclotransferase: 139760100.
  Glutathione <=> R-S-Glutathione. RX + Glutathione <=> Halide + R-S-Glutathione (R03522, EC 2.5.1.18). Catalysed by prostaglandin-H2 D-isomerase / glutathione transferase: 139765003; glutathione S-transferase kappa 1: 139763082.
  R-S-Glutathione <=> R-S-Cysteinylglycine. R-S-Glutathione + H2O <=> R-S-Cysteinylglycine + L-Glutamate (R03916, EC 2.3.2.2). Catalysed by gamma-glutamyltranspeptidase / glutathione hydrolase / leukotriene-C4 hydrolase: 139756922.
  R-S-Cysteinylglycine <=> S-Substituted L-cysteine. R-S-Cysteinylglycine + H2O <=> S-Substituted L-cysteine + Glycine (R04951, EC 3.4.11.1, 3.4.11.2). Catalysed by leucyl aminopeptidase: Dip-B; aminopeptidase N: 139746204, 139746720, 139749838, 139753453.
  Glutathione <=> 5-Oxoproline + Cys-Gly. Glutathione <=> Cys-Gly + 5-Oxoproline (R11861, EC 4.3.2.7). Catalysed by glutathione-specific gamma-glutamylcyclotransferase: 139754554, 139758071.
  Glutathione disulfide <=> Glutathione. Lipid hydroperoxide + 2 Glutathione <=> Lipid + Glutathione disulfide + 2 H2O (R03167, EC 1.11.1.12). Catalysed by phospholipid-hydroperoxide glutathione peroxidase: 139764824.
  Glutathione disulfide <=> Glutathione. 2 Glutathione + ROOH <=> Glutathione disulfide + H2O + ROH (R12578, EC 1.11.1.27). Catalysed by peroxiredoxin 6: Prx6a.
  Lc4Cer <=> IV2Fuc-Lc4Cer. GDP-L-fucose + Lc4Cer <=> GDP + IV2Fuc-Lc4Cer (R06156, EC 2.4.1.69). Catalysed by galactoside 2-L-fucosyltransferase 1/2: 139755989, 139756052.
  (Gal)3 (Glc)1 (GlcNAc)1 (Cer)1 <=> Type IB glycolipid. GDP-L-fucose + G00038 <=> GDP + Type IB glycolipid (R06170, EC 2.4.1.69). Catalysed by galactoside 2-L-fucosyltransferase 1/2: 139755989, 139756052.
  IV3Gala-nLc4-Cer <=> Type II B antigen. GDP-L-fucose + IV3Gala-nLc4-Cer <=> GDP + Type II B antigen (R06027, EC 2.4.1.-). Catalysed by galactoside 2-L-fucosyltransferase 1/2: 139755989, 139756052.
  Paragloboside <=> IV2Fuc-nLc4Cer. GDP-L-fucose + Paragloboside <=> GDP + IV2Fuc-nLc4Cer (R06024, EC 2.4.1.69). Catalysed by galactoside 2-L-fucosyltransferase 1/2: 139755989, 139756052.
  Paragloboside <=> IV4Gala-nLc4-Cer. UDP-D-galactose + Paragloboside <=> UDP + IV4Gala-nLc4-Cer (R11375, EC 2.4.1.228). Catalysed by lactosylceramide 4-alpha-galactosyltransferase: 139753481, 139763425, 139765549, 139767156.
  Dolichyl diphosphate <=> Dolichyl phosphate. Dolichyl diphosphate + H2O <=> Dolichyl phosphate + Orthophosphate (R01004, EC 3.6.1.43). Catalysed by dolichyldiphosphatase: 139763842.
  Pyridoxal <=> Pyridoxal phosphate. Pyridoxal phosphate + H2O <=> Pyridoxal + Orthophosphate (R00173, EC 3.1.3.74). Catalysed by pyridoxal phosphate phosphatase PHOSPHO2: 139747381.
  P1,P3-Bis(5'-adenosyl) triphosphate <=> ADP. P1,P3-Bis(5'-adenosyl) triphosphate + H2O <=> ADP + AMP (R00187, EC 3.6.1.29). Catalysed by ectonucleotide pyrophosphatase/phosphodiesterase family member 4: 139749735.
  4-Hydroxy-2-oxoglutarate <=> Glyoxylate. 4-Hydroxy-2-oxoglutarate <=> Pyruvate + Glyoxylate (R00470, EC 4.1.3.16). Catalysed by 4-hydroxy-2-oxoglutarate aldolase: 139750228.
  L-Asparagine <=> L-Aspartate. L-Asparagine + H2O <=> L-Aspartate + Ammonia (R00485, EC 3.5.1.1). Catalysed by L-asparaginase / beta-aspartyl-peptidase: 139755037.
  IDP <=> IMP. IDP + H2O <=> IMP + Orthophosphate (R00961, EC 3.6.1.6, 3.6.1.64). Catalysed by ectonucleoside triphosphate diphosphohydrolase 5/6: 139761433; soluble calcium-activated nucleotidase 1: 139753266; U8 snoRNA-decapping enzyme: 139755519.
  ITP <=> IMP. ITP + H2O <=> IMP + Diphosphate (R00720, EC 3.6.1.66). Catalysed by XTP/dITP diphosphohydrolase: 139758977.
  ITP <=> IDP. ATP + IDP <=> ADP + ITP (R00722, EC 2.7.4.6). Catalysed by nucleoside-diphosphate kinase: awd, 139756044, nmdyn-D7.
  Ethanol <=> Acetaldehyde. Ethanol + NADP+ <=> Acetaldehyde + NADPH + H+ (R00746, EC 1.1.1.2). Catalysed by alcohol dehydrogenase (NADP+): 139751901, 139752632, 139754220.
  Ethanol <=> Acetaldehyde. Ethanol + NAD+ <=> Acetaldehyde + NADH + H+ (R00754, EC 1.1.1.1). Catalysed by S-(hydroxymethyl)glutathione dehydrogenase / alcohol dehydrogenase: Fdh.
  P1,P4-Bis(5'-uridyl) tetraphosphate <=> UTP. P1,P4-Bis(5'-uridyl) tetraphosphate + H2O <=> UTP + UMP (R00969, EC 3.6.1.17). Catalysed by bis(5'-nucleosidyl)-tetraphosphatase: Datp.
  Dolichyl phosphate D-mannose <=> GDP-mannose + Dolichyl phosphate. GDP-mannose + Dolichyl phosphate <=> GDP + Dolichyl phosphate D-mannose (R01009, EC 2.4.1.83). Catalysed by dolichol-phosphate mannosyltransferase: Dpm1 (139756921); dolichol-phosphate mannosyltransferase subunit 3: Dpm3 (139762524).
  D-Ribose <=> D-Ribose 5-phosphate. ATP + D-Ribose <=> ADP + D-Ribose 5-phosphate (R01051, EC 2.7.1.15). Catalysed by ribokinase: 139745766.
  ADP-ribose <=> D-Ribose 5-phosphate. ADP-ribose + H2O <=> AMP + D-Ribose 5-phosphate (R01054, EC 3.6.1.13). Catalysed by ADP-ribose diphosphatase / 8-oxo-dGDP phosphatase / ADP-D-ribose pyrophosphorylase: 139763251.
  Histamine <=> L-Histidine. L-Histidine <=> Histamine + CO2 (R01167, EC 4.1.1.22). Catalysed by histidine decarboxylase: Hdc (139759540).
  P1,P4-Bis(5'-guanosyl) tetraphosphate <=> GTP. P1,P4-Bis(5'-guanosyl) tetraphosphate + H2O <=> GTP + GMP (R01232, EC 3.6.1.17). Catalysed by bis(5'-nucleosidyl)-tetraphosphatase: Datp.
  2-Oxosuccinamate <=> Oxaloacetate. 2-Oxosuccinamate + H2O <=> Oxaloacetate + Ammonia (R00348, EC 3.5.1.3). Catalysed by omega-amidase: 139760303.
  Acyl-[acyl-carrier protein] <=> trans-2,3-Dehydroacyl-[acyl-carrier protein]. Acyl-[acyl-carrier protein] + NADP+ <=> trans-2,3-Dehydroacyl-[acyl-carrier protein] + NADPH + H+ (R01404, EC 1.3.1.-). Catalysed by fatty acid synthase, animal type: 139764374; mitochondrial enoyl-[acyl-carrier protein] reductase / trans-2-enoyl-CoA reductase: 139759656.
  D-Xylose <=> D-Xylonolactone. D-Xylose + NADP+ <=> D-Xylonolactone + NADPH + H+ (R01430, EC 1.1.1.179). Catalysed by dihydrodiol dehydrogenase / D-xylose 1-dehydrogenase (NADP): 139751195.
  D-Xylose <=> Xylitol. Xylitol + NADP+ <=> D-Xylose + NADPH + H+ (R01431, EC 1.1.1.21). Catalysed by aldehyde reductase: 139752927.
  D-Xylose <=> D-Xylulose (R01432, EC 5.3.1.5). Catalysed by xylose isomerase: 139760052.
  Cob(I)alamin <=> Cobamide coenzyme. ATP + Cob(I)alamin <=> Triphosphate + Cobamide coenzyme (R01492, EC 2.5.1.17). Catalysed by cob(I)alamin adenosyltransferase: 139753358.
  Deoxycytidine <=> dCMP. dCMP + H2O <=> Deoxycytidine + Orthophosphate (R01664, EC 3.1.3.5, 3.1.3.89). Catalysed by 5'-nucleotidase: Nt5b; 5'-deoxynucleotidase: 139760190; 5'-nucleotidase: 139767460.
  Deoxycytidine <=> dCMP. ATP + Deoxycytidine <=> ADP + dCMP (R01666, EC 2.7.1.145). Catalysed by deoxynucleoside kinase: 139765066.
  Butanoic acid <=> Butanoyl-CoA. ATP + Butanoic acid + CoA <=> AMP + Diphosphate + Butanoyl-CoA (R01176, EC 6.2.1.2). Catalysed by medium-chain acyl-CoA synthetase: 139757748.
  (R)-S-Lactoylglutathione <=> (R)-Lactate. (R)-S-Lactoylglutathione + H2O <=> Glutathione + (R)-Lactate (R01736, EC 3.1.2.6). Catalysed by hydroxyacylglutathione hydrolase: tzn (139747988).
  D-Sorbitol <=> alpha-D-Glucose. D-Sorbitol + NADP+ <=> alpha-D-Glucose + NADPH + H+ (R01787, EC 1.1.1.21). Catalysed by aldehyde reductase: 139752927.
  Sedoheptulose <=> Sedoheptulose 7-phosphate. ATP + Sedoheptulose <=> ADP + Sedoheptulose 7-phosphate (R01844, EC 2.7.1.14). Catalysed by sedoheptulokinase: 139766118.
  D-Glucosamine <=> D-Glucosamine 6-phosphate. ATP + D-Glucosamine <=> ADP + D-Glucosamine 6-phosphate (R01961, EC 2.7.1.1). Catalysed by hexokinase: Hex-A, 139759756.
  Imidazole-4-acetaldehyde <=> Imidazole-4-acetate. Imidazole-4-acetaldehyde + NAD+ + H2O <=> Imidazole-4-acetate + NADH + H+ (R04065, EC 1.2.1.3). Catalysed by aldehyde dehydrogenase (NAD+): 139764859, Aldh; aldehyde dehydrogenase family 9 member A1: 139759889; aldehyde dehydrogenase family 7 member A1: Aldh7A1.
  Methylimidazole acetaldehyde <=> Methylimidazoleacetic acid. Methylimidazole acetaldehyde + NAD+ + H2O <=> Methylimidazoleacetic acid + NADH + H+ (R04996, EC 1.2.1.5). Catalysed by aldehyde dehydrogenase (NAD(P)+): 139746628, 139756006.
  5alpha-Pregnane-3,20-dione <=> Progesterone. 5alpha-Pregnane-3,20-dione + NADP+ <=> Progesterone + NADPH + H+ (R02208, EC 1.3.1.22). Catalysed by 3-oxo-5-alpha-steroid 4-dehydrogenase 1: 139749065; 3-oxo-5-alpha-steroid 4-dehydrogenase 3 / polyprenol reductase: 139763044.
  Prostaglandin H2 <=> Prostaglandin G2. Prostaglandin H2 + Acceptor + H2O <=> Prostaglandin G2 + Reduced acceptor (R00073, EC 1.14.99.1). Catalysed by prostaglandin-endoperoxide synthase 2: 139765847.
  Prostaglandin G2 <=> Arachidonate. Arachidonate + 2 Oxygen <=> Prostaglandin G2 (R01590, EC 1.14.99.1). Catalysed by prostaglandin-endoperoxide synthase 2: 139765847.
  Arachidonate <=> Phosphatidylcholine. Phosphatidylcholine + H2O <=> 1-Acyl-sn-glycero-3-phosphocholine + Arachidonate (R01317, EC 3.1.1.4). Catalysed by secretory phospholipase A2: 139745670; cytosolic phospholipase A2: 139765849; calcium-independent phospholipase A2: iPLA2-VIA, 139753646.
  Arachidonate <=> 14,15-EET. Arachidonate + Oxygen + NADPH + H+ <=> 14,15-EET + NADP+ + H2O (R07048, EC 1.14.14.1). Catalysed by cytochrome P450 family 2 subfamily J: 139764138.
  Arachidonate <=> 11,12-EET. Arachidonate + Oxygen + NADPH + H+ <=> 11,12-EET + NADP+ + H2O (R07050, EC 1.14.14.1). Catalysed by cytochrome P450 family 2 subfamily J: 139764138.
  Arachidonate <=> 8,9-EET. Arachidonate + Oxygen + NADPH + H+ <=> 8,9-EET + NADP+ + H2O (R07051, EC 1.14.14.1). Catalysed by cytochrome P450 family 2 subfamily J: 139764138.
  Arachidonate <=> 5,6-EET. Arachidonate + Oxygen + NADPH + H+ <=> 5,6-EET + NADP+ + H2O (R07052, EC 1.14.14.1). Catalysed by cytochrome P450 family 2 subfamily J: 139764138.
  Prostaglandin D2 <=> Prostaglandin H2. Prostaglandin H2 <=> Prostaglandin D2 (R02266, EC 5.3.99.2). Catalysed by prostaglandin-H2 D-isomerase / glutathione transferase: 139765003.
  Thromboxane A2 <=> Prostaglandin H2. Prostaglandin H2 <=> Thromboxane A2 (R02268, EC 5.3.99.5). Catalysed by thromboxane-A synthase: 139760174, 139766652.
  Nicotinamide-beta-riboside <=> Nicotinamide. Nicotinamide-beta-riboside + Orthophosphate <=> Nicotinamide + alpha-D-Ribose 1-phosphate (R02294, EC 2.4.2.1). Catalysed by purine-nucleoside phosphorylase: 139762897.
  Nicotinamide-beta-riboside <=> Nicotinamide D-ribonucleotide. Nicotinamide D-ribonucleotide + H2O <=> Nicotinamide-beta-riboside + Orthophosphate (R02323, EC 3.1.3.5). Catalysed by 5'-nucleotidase: Nt5b; 5'-nucleotidase: 139767460.
  Nicotinamide D-ribonucleotide <=> NAD+. NAD+ + H2O <=> AMP + Nicotinamide D-ribonucleotide (R00103, EC 3.6.1.22, 3.6.1.9). Catalysed by ectonucleotide pyrophosphatase/phosphodiesterase family member 1/3: 139759181, 139763852; NAD+ diphosphatase: 139760360.
  Nicotinamide D-ribonucleotide <=> Nicotinamide. Nicotinamide D-ribonucleotide + Diphosphate <=> Nicotinamide + 5-Phospho-alpha-D-ribose 1-diphosphate (R01271, EC 2.4.2.12). Catalysed by nicotinamide phosphoribosyltransferase: 139747021.
  Nicotinamide-beta-riboside <=> Nicotinamide D-ribonucleotide. ATP + Nicotinamide-beta-riboside <=> ADP + Nicotinamide D-ribonucleotide (R02324, EC 2.7.1.22). Catalysed by nicotinamide/nicotinate riboside kinase: 139754268.
  Bilirubin <=> Bilirubin beta-diglucuronide. 2 UDP-glucuronate + Bilirubin <=> 2 UDP + Bilirubin beta-diglucuronide (R02389, EC 2.4.1.17). Catalysed by glucuronosyltransferase: 139760160, 139761727.
  Deoxyuridine <=> dUMP. ATP + Deoxyuridine <=> ADP + dUMP (R02099, EC 2.7.1.145, 2.7.1.21). Catalysed by thymidine kinase: 139754729; deoxynucleoside kinase: 139765066.
  Deoxyuridine <=> dUMP. dUMP + H2O <=> Deoxyuridine + Orthophosphate (R02102, EC 3.1.3.5, 3.1.3.89). Catalysed by 5'-nucleotidase: Nt5b; 5'-deoxynucleotidase: 139760190; 5'-nucleotidase: 139767460.
  Deoxyuridine <=> Uracil. Deoxyuridine + Orthophosphate <=> Uracil + 2-Deoxy-D-ribose 1-phosphate (R02484, EC 2.4.2.3, 2.4.2.4, 2.4.2.1). Catalysed by uridine phosphorylase: 139758401; thymidine phosphorylase: 139757329; purine-nucleoside phosphorylase: 139762897.
  Cinnamoyl-CoA <=> trans-Cinnamate. ATP + trans-Cinnamate + CoA <=> AMP + Diphosphate + Cinnamoyl-CoA (R02255, EC 6.2.1.12). Catalysed by 4-coumarate--CoA ligase: 139766198.
  (R)-Lactaldehyde <=> Methylglyoxal. (R)-Lactaldehyde + NAD+ <=> Methylglyoxal + NADH + H+ (R02527, EC 1.1.1.79). Catalysed by glyoxylate/hydroxypyruvate reductase: 139761340.
  (R)-S-Lactoylglutathione <=> Methylglyoxal. (R)-S-Lactoylglutathione <=> Glutathione + Methylglyoxal (R02530, EC 4.4.1.5). Catalysed by lactoylglutathione lyase: Glo1 (139752127).
  Prostaglandin F2alpha <=> Prostaglandin E2. Prostaglandin F2alpha + NADP+ <=> Prostaglandin E2 + NADPH + H+ (R02581, EC 1.1.1.184, 1.1.1.189). Catalysed by carbonyl reductase 1: 139761621.
  Prostaglandin E2 <=> Prostaglandin H2. Prostaglandin H2 <=> Prostaglandin E2 (R02265, EC 5.3.99.3). Catalysed by microsomal prostaglandin-E synthase 2: Su(P) (139748639); cytosolic prostaglandin-E synthase: p23 (139755616).
  N-Trimethyl-2-aminoethylphosphonate <=> CMP-N-trimethyl-2-aminoethylphosphonate. CTP + N-Trimethyl-2-aminoethylphosphonate <=> Diphosphate + CMP-N-trimethyl-2-aminoethylphosphonate (R02590, EC 2.7.7.15). Catalysed by choline-phosphate cytidylyltransferase: 139748084.
  beta-D-Fructose 2,6-bisphosphate <=> beta-D-Fructose 6-phosphate. beta-D-Fructose 2,6-bisphosphate + H2O <=> beta-D-Fructose 6-phosphate + Orthophosphate (R02731, EC 3.1.3.46). Catalysed by fructose-2,6-bisphosphatase: 139746211.
  2-Deoxy-D-ribose 1-phosphate <=> 2-Deoxy-D-ribose 5-phosphate (R02749, EC 5.4.2.7). Catalysed by phosphoglucomutase / phosphopentomutase: Pgm2a.
  2-Deoxy-D-ribose 5-phosphate <=> Deoxyribose. 2-Deoxy-D-ribose 5-phosphate + ADP <=> Deoxyribose + ATP (R02750, EC 2.7.1.15). Catalysed by ribokinase: 139745766.
  P1,P4-Bis(5'-xanthosyl) tetraphosphate <=> XTP. P1,P4-Bis(5'-xanthosyl) tetraphosphate + H2O <=> XTP + Xanthosine 5'-phosphate (R02805, EC 3.6.1.17). Catalysed by bis(5'-nucleosidyl)-tetraphosphatase: Datp.
  XTP <=> Xanthosine 5'-phosphate. XTP + H2O <=> Xanthosine 5'-phosphate + Diphosphate (R02720, EC 3.6.1.66). Catalysed by XTP/dITP diphosphohydrolase: 139758977.
  Pantetheine <=> Pantetheine 4'-phosphate. ATP + Pantetheine <=> ADP + Pantetheine 4'-phosphate (R02971, EC 2.7.1.33). Catalysed by type II pantothenate kinase: fbl.
  Leukotriene B4 <=> Leukotriene A4. Leukotriene A4 + H2O <=> Leukotriene B4 (R03057, EC 3.3.2.6). Catalysed by leukotriene-A4 hydrolase: 139758469.
  Leukotriene A4 <=> 5(S)-HPETE. 5(S)-HPETE <=> Leukotriene A4 + H2O (R03058, EC 1.13.11.34). Catalysed by arachidonate 5-lipoxygenase: 139766322.
  5(S)-HPETE <=> Arachidonate. Arachidonate + Oxygen <=> 5(S)-HPETE (R01595, EC 1.13.11.34). Catalysed by arachidonate 5-lipoxygenase: 139766322.
  5(S)-HPETE <=> 5(S)-HETE. 2 Glutathione + 5(S)-HPETE <=> Glutathione disulfide + 5(S)-HETE + H2O (R07034, EC 1.11.1.12). Catalysed by phospholipid-hydroperoxide glutathione peroxidase: 139764824.
  3-Mercaptolactate <=> Mercaptopyruvate. 3-Mercaptolactate + NAD+ <=> Mercaptopyruvate + NADH + H+ (R03104, EC 1.1.1.27). Catalysed by L-lactate dehydrogenase: Ldh.
  4-Trimethylammoniobutanal <=> 4-Trimethylammoniobutanoate. 4-Trimethylammoniobutanal + NAD+ + H2O <=> 4-Trimethylammoniobutanoate + NADH + H+ (R03283, EC 1.2.1.3, 1.2.1.47). Catalysed by aldehyde dehydrogenase (NAD+): 139764859, Aldh; aldehyde dehydrogenase family 9 member A1: 139759889; aldehyde dehydrogenase family 7 member A1: Aldh7A1.
  Pseudouridine <=> Pseudouridine 5'-phosphate. ATP + Pseudouridine <=> ADP + Pseudouridine 5'-phosphate (R03315, EC 2.7.1.83). Catalysed by pseudouridylate synthase / pseudouridine kinase: 139748085.
  Procollagen 5-hydroxy-L-lysine <=> 5-(D-Galactosyloxy)-L-lysine-procollagen. UDP-alpha-D-galactose + Procollagen 5-hydroxy-L-lysine <=> UDP + 5-(D-Galactosyloxy)-L-lysine-procollagen (R03380, EC 2.4.1.50). Catalysed by collagen beta-1,O-galactosyltransferase: 139760307.
  L-Hydroxylysine <=> 5-Phosphooxy-L-lysine. GTP + L-Hydroxylysine <=> GDP + 5-Phosphooxy-L-lysine (R03378, EC 2.7.1.81). Catalysed by hydroxylysine kinase: 139762297.
  5-Phosphooxy-L-lysine <=> L-2-Aminoadipate 6-semialdehyde. 5-Phosphooxy-L-lysine + H2O <=> L-2-Aminoadipate 6-semialdehyde + Ammonia + Orthophosphate (R10270, EC 4.2.3.134). Catalysed by 5-phosphonooxy-L-lysine phospho-lyase: 139765720.
  1-(1-Alkenyl)-sn-glycero-3-phosphoethanolamine <=> sn-Glycero-3-phosphoethanolamine. 1-(1-Alkenyl)-sn-glycero-3-phosphoethanolamine + H2O <=> Aldehyde + sn-Glycero-3-phosphoethanolamine (R03415, EC 3.3.2.2). Catalysed by alkenylglycerophosphocholine hydrolase: 139763305.
  N6,N6,N6-Trimethyl-L-lysine <=> (3S)-3-Hydroxy-N6,N6,N6-trimethyl-L-lysine. N6,N6,N6-Trimethyl-L-lysine + 2-Oxoglutarate + Oxygen <=> (3S)-3-Hydroxy-N6,N6,N6-trimethyl-L-lysine + Succinate + CO2 (R03451, EC 1.14.11.8). Catalysed by trimethyllysine dioxygenase: Tmlh (139767222).
  1D-myo-Inositol 3,4,5,6-tetrakisphosphate <=> 1D-myo-Inositol 1,3,4,5,6-pentakisphosphate. ATP + 1D-myo-Inositol 3,4,5,6-tetrakisphosphate <=> ADP + 1D-myo-Inositol 1,3,4,5,6-pentakisphosphate (R03479, EC 2.7.1.134). Catalysed by inositol-1,3,4-trisphosphate 5/6-kinase / inositol-tetrakisphosphate 1-kinase: 139760326.
  Phylloquinone <=> Vitamin K1 epoxide. Phylloquinone + Oxidized dithiothreitol + H2O <=> Vitamin K1 epoxide + Dithiothreitol (R03511, EC 1.17.4.4). Catalysed by vitamin-K-epoxide reductase (warfarin-sensitive): Vkor (139760531).
  Vitamin K1 epoxide <=> Phylloquinol. Gla protein + Vitamin K1 epoxide + H2O <=> Gla protein precursor + Phylloquinol + CO2 + Oxygen (R05144, EC 4.1.1.90). Catalysed by vitamin K-dependent gamma-carboxylase: GC (139764670).
  2-Hydroxyglutarate <=> 2-Oxoglutarate. 2-Hydroxyglutarate + FAD <=> 2-Oxoglutarate + FADH2 (R03534, EC 1.1.99.2). Catalysed by 2-hydroxyglutarate dehydrogenase: L2HGDH (139755327).
  Carbamate <=> Carbamoyl phosphate. ATP + Carbamate <=> ADP + Carbamoyl phosphate (R01395, EC 6.3.5.5). Catalysed by carbamoyl-phosphate synthase / aspartate carbamoyltransferase / dihydroorotase: r.
  L-Selenocysteine <=> L-Alanine + Hydrogen selenide. L-Selenocysteine + Reduced acceptor <=> Hydrogen selenide + L-Alanine + Acceptor (R03599, EC 4.4.1.16). Catalysed by selenocysteine lyase: 139766208.
  Hydrogen selenide <=> Selenophosphoric acid. ATP + Hydrogen selenide + H2O <=> AMP + Selenophosphoric acid + Orthophosphate (R03595, EC 2.7.9.3). Catalysed by selenide, water dikinase: Sps1 (139759637).
  Selenophosphoric acid <=> L-Selenocysteinyl-tRNA(Sec). O-Phosphoseryl-tRNA(Sec) + Selenophosphoric acid + H2O <=> L-Selenocysteinyl-tRNA(Sec) + 2 Orthophosphate (R08224, EC 2.9.1.2). Catalysed by O-phospho-L-seryl-tRNASec:L-selenocysteinyl-tRNA synthase: SecS (139765580).
  Linoleate <=> Phosphatidylcholine. Phosphatidylcholine + H2O <=> 1-Acyl-sn-glycero-3-phosphocholine + Linoleate (R07064, EC 3.1.1.4). Catalysed by secretory phospholipase A2: 139745670; cytosolic phospholipase A2: 139765849; calcium-independent phospholipase A2: iPLA2-VIA, 139753646.
  Glutaminyl-tRNA <=> L-Glutamine. ATP + L-Glutamine + tRNA(Gln) <=> AMP + Diphosphate + Glutaminyl-tRNA (R03652, EC 6.1.1.18). Catalysed by glutaminyl-tRNA synthetase: GlnRS (139767261).
  2-Dehydro-3-deoxy-L-fuconate <=> L-Fuconate. L-Fuconate <=> 2-Dehydro-3-deoxy-L-fuconate + H2O (R03688, EC 4.2.1.68). Catalysed by L-fuconate dehydratase: 139756012.
  Tryparedoxin <=> Tryparedoxin disulfide. 2'-Deoxyribonucleoside diphosphate + Tryparedoxin disulfide + H2O <=> Ribonucleoside diphosphate + Tryparedoxin (R08363, EC 1.17.4.1). Catalysed by ribonucleoside-diphosphate reductase subunit M1: RnrL; ribonucleoside-diphosphate reductase subunit M2: RnrS.
  Protein lysine <=> Protein N6-methyl-L-lysine. Protein lysine + S-Adenosyl-L-methionine <=> Protein N6-methyl-L-lysine + S-Adenosyl-L-homocysteine (R03875, EC 2.1.1.355, 2.1.1.356, 2.1.1.357, 2.1.1.360, 2.1.1.361, 2.1.1.367, 2.1.1.60). Catalysed by [histone H3]-lysine9 N-methyltransferase (ecotropic virus integration site 1 protein): 139753811; [histone H3]-lysine9 N-trimethyltransferase SUV39H: Su(var)3-9 (139759621); [histone H3]-lysine9 N-trimethyltransferase EHMT: G9a (139762329); [histone H3]-lysine36 N-dimethyltransferase NSD2: NSD (139762474); [histone H3]-lysine79 N-trimethyltransferase: gpp (139751249); [histone H4]-lysine20 N-methyltransferase SETD8: Set8 (139749771); [histone H3]-lysine27 N-trimethyltransferase EZH2: E(z) (139747222); [histone H3]-lysine36 N-dimethyltransferase SETMAR: 139761647; calmodulin-lysine N-methyltransferase: 139761309.
  Protein N6-methyl-L-lysine <=> Protein N6,N6-dimethyl-L-lysine. S-Adenosyl-L-methionine + Protein N6-methyl-L-lysine <=> S-Adenosyl-L-homocysteine + Protein N6,N6-dimethyl-L-lysine (R04866, EC 2.1.1.355, 2.1.1.356, 2.1.1.357, 2.1.1.360, 2.1.1.362, 2.1.1.60). Catalysed by [histone H3]-lysine9 N-trimethyltransferase SUV39H: Su(var)3-9; [histone H3]-lysine9 N-trimethyltransferase EHMT: G9a; [histone H3]-lysine36 N-dimethyltransferase NSD2: NSD; [histone H3]-lysine79 N-trimethyltransferase: gpp; [histone H4]-N-methyl-L-lysine20 N-methyltransferase: Hmt4-20 (139757991); [histone H3]-lysine27 N-trimethyltransferase EZH2: E(z); [histone H3]-lysine36 N-dimethyltransferase SETMAR: 139761647; calmodulin-lysine N-methyltransferase: 139761309.

This pathway is Metabolic pathways - Panulirus ornatus (ornate spiny lobster).
KEGG pathway porn01100
